One subsystem of AA3 (Toepfer-Lab/C7-maize-syncom), a genome-scale metabolic model of an organism or community that the file does not name: 4 reactions and 3 genes.
The model file names no subsystems; reactions are grouped by the subsystem or pathway that their identifiers have in BiGG, VMH, KEGG or MetaCyc, so a group may be only a fragment of its pathway.

reaction | equation | compartment | EC | gene rule | PMID
Gallic acid dioxygenase | Gallic acid + O2 => 2 H+ + 4-oxalomesaconate (keto form) | cytosol | - | - | -
4 oxalmesaconate isomerase | 4-oxalomesaconate (keto form) <=> 4-Carboxy-2-hydroxyhexa-2,4-dienedioate | cytosol | 5.3.3.10 | WP_079239048.1 | -
4 oxalmesaconate hydratase | H2O + 4-Carboxy-2-hydroxyhexa-2,4-dienedioate => 4-oxalcitromalate | cytosol | 4.2.1.80 | WP_079237088.1 | -
4 oxalcitromalate aldolase | 4-oxalcitromalate => Oxaloacetate + Pyruvate | cytosol | 4.1.3.17 | WP_202818776.1 | -

Genes: WP_202818776.1, WP_079237088.1, WP_079239048.1

Subsystem: Aromatic Compounds Degradation, Gallic acid Metabolism